Ribosome - Metallosphaera sedula MJ1HA
KEGG pathway memj03010
Organism: Metallosphaera sedula MJ1HA (Prokaryotes > Archaea > Thermoproteota > Metallosphaera)
Projected from a reference pathway through KEGG orthologs, so not all of it need apply to this organism.
Class: Genetic Information Processing > Translation

Genes
MJ1HA_2017: 16S ribosomal RNA [K01977]
MJ1HA_2019: 23S ribosomal RNA [K01980]
MJ1HA_0155: 30S ribosomal protein S3Ae [K02984]
MJ1HA_0119: 30S ribosomal protein S4e [K02987]
MJ1HA_2564: 30S ribosomal protein S6e [K02991]
MJ1HA_0251: 30S ribosomal protein S8e [K02995]
MJ1HA_2585: 30S ribosomal protein S17e [K02962]
MJ1HA_1849: 30S ribosomal protein S19e [K02966]
MJ1HA_2542: 30S ribosomal protein S24e [K02974]
MJ1HA_2554: 30S ribosomal protein S25e [K02975]
MJ1HA_2190: 30S ribosomal protein S26e [K02976]
MJ1HA_2060: 30S ribosomal protein S27e [K02978]
MJ1HA_2543: 30S ribosomal protein S27ae [K02977]
MJ1HA_0028: 30S ribosomal protein S28e [K02979]
MJ1HA_1965: 30S ribosomal protein S30e [K02983]
MJ1HA_2414: 30S ribosomal protein S2 [K02967]
MJ1HA_0125: 30S ribosomal protein S3 [K02982]
MJ1HA_2421: 30S ribosomal protein S4 [K02986]
MJ1HA_0111: 30S ribosomal protein S5 [K02988]
MJ1HA_0041: 30S ribosomal protein S7 [K02992]
MJ1HA_0116: 30S ribosomal protein S8 [K02994]
MJ1HA_2416: 30S ribosomal protein S9 [K02996]
MJ1HA_0043: 30S ribosomal protein S10 [K02946]
MJ1HA_2420: 30S ribosomal protein S11 [K02948]
MJ1HA_0039: 30S ribosomal protein S12 [K02950]
MJ1HA_2422: 30S ribosomal protein S13 [K02952]
MJ1HA_0117: 30S ribosomal protein S29e (S14p) [K02954]
MJ1HA_2567: 30S ribosomal protein S15 [K02956]
MJ1HA_0122: 30S ribosomal protein S17 [K02961]
MJ1HA_0127: 30S ribosomal protein S19 [K02965]
MJ1HA_0130: 50S ribosomal protein L4 [K02930]
MJ1HA_2404: 50S ribosomal protein L7Ae [K02936]
MJ1HA_2127: 50S ribosomal protein L10e [K02866]
MJ1HA_0057: 50S ribosomal protein L14e [K02875]
MJ1HA_0152: 50S ribosomal protein L15e [K02877]
MJ1HA_2418: 50S ribosomal protein L18e [K02883]
MJ1HA_1854: 50S ribosomal protein L18Ae [K02944]
MJ1HA_0113: 50S ribosomal protein L19e [K02885]
MJ1HA_0161: 50S ribosomal protein L21e [K02889]
MJ1HA_0029: 50S ribosomal protein L24e [K02896]
MJ1HA_0037: 50S ribosomal protein L30e [K02908]
MJ1HA_1852: 50S ribosomal protein L31e [K02910]
MJ1HA_0114: 50S ribosomal protein L32e [K02912]
MJ1HA_0105: 50S ribosomal protein L34e [K02915]
MJ1HA_2573: 50S ribosomal protein L37e [K02922]
MJ1HA_0143: 50S ribosomal protein L37Ae [K02921]
MJ1HA_1851: 50S ribosomal protein L39e [K02924]
MJ1HA_0288: 50S ribosomal protein L40e [K02927]
MJ1HA_2061: 50S ribosomal protein L44e [K02929]
MJ1HA_1860: 50S ribosomal protein L1 [K02863]
MJ1HA_0128: 50S ribosomal protein L2 [K02886]
MJ1HA_0131: 50S ribosomal protein L3 [K02906]
MJ1HA_0118: 50S ribosomal protein L5 [K02931]
MJ1HA_0115: 50S ribosomal protein L6 [K02933]
MJ1HA_1861: 50S ribosomal protein L10 [K02864]
MJ1HA_1859: 50S ribosomal protein L11 [K02867]
MJ1HA_1862: 50S ribosomal protein L12 [K02869]
MJ1HA_2417: 50S ribosomal protein L13 [K02871]
MJ1HA_0121: 50S ribosomal protein L14 [K02874]
MJ1HA_0109: 50S ribosomal protein L15 [K02876]
MJ1HA_0112: 50S ribosomal protein L18 [K02881]
MJ1HA_0126: 50S ribosomal protein L22 [K02890]
MJ1HA_0129: 50S ribosomal protein L23 [K02892]
MJ1HA_0120: 50S ribosomal protein L24 [K02895]
MJ1HA_0124: 50S ribosomal protein L29 [K02904]
MJ1HA_0110: 50S ribosomal protein L30 [K02907]
